Organism: Saccharomyces cerevisiae
Category: Metabolite Pathway / Metabolic

Summary:
The biosynthesis of cardiolipin (CL) begins in the endoplasmic reticulum. Glycerone phosphate interacts with an NADPH resulting in the release of NADP and glycerol 3-phosphate. Glycerol 3-phosphate reacts with glycerol-3-phosphate O-acyltransferase resulting in the release of 1-acyl-sn-glycerol 3-phosphate (lysophosphatidic acid or LysoPA). The resulting compound reacts with an acyl-CoA via lysophosphatidate acyltransferase, resulting in the release of a phosphatidic acid (PA or 1,2-diacyl-sn-glycerol 3-phosphate). Phosphatidic acid is transported to the mitochondrial outer membrane. Once in, it gets transported into the mitochondrial inner membrane. The phosphatidic acid reacts with cytidine triphosphate through a phosphatidate cytidyltransferase resulting in the release of a CDP-diacylglycerol (CDP-DG). The resulting compound reacts with a glycerol 3-phosphate through a CDP-diacylglycerol-glycerol-3-phosphate 3-phosphatidyltransferase resulting in the release of cytidine monophosphate and phosphatidylglycerophosphate (PGP). PGP reacts with phosphatidylglycerophosphatase GEP4 resulting in the release of phosphatidylglycerol (PG). PG reacts with a CDP-DG through a cardiolipin synthase resulting in the release of CL and cytidine monophosphate. Cardiolipin remodelling begins with the removal of an acyl chain to form 1-monolysocardiolipin (1-MLCL) via the lipase Cld1p. This is followed by the enzyme Taz1p transferring an acyl chain from a phospholipid (e.g. phosphatidylcholine) to reform cardiolipin.

Proteins:
Glycerol-3-phosphate O-acyltransferase 2 (GPT2, P36148); Glycerol-3-phosphate O-acyltransferase 1 (SCT1, P32784); acyl-CoA:lyso-phospholipid acyltransferase (ALE1, Q08548); Probable 1-acyl-sn-glycerol-3-phosphate acyltransferase (SLC1, P33333); Lipase 4 (TGL4, P36165); Lysophosphatidic acid:oleoyl-CoA acyltransferase 1 (LOA1, Q06508); Lipase 5 (TGL5, Q12043); CDP-diacylglycerol--glycerol-3-phosphate 3-phosphatidyltransferase (PGS1, P25578); Phosphatidate cytidylyltransferase, mitochondrial (TAM41, P53230); Phosphatidylglycerophosphatase GEP4, mitochondrial (GEP4, P38812); Protein UPS1, mitochondrial (UPS1, Q05776); Mitochondrial distribution and morphology protein 34 (MDM34, P53083); Phosphatidate cytidylyltransferase (CDS1, P38221); Mitochondrial distribution and morphology protein 35 (MDM35, O60200); Maintenance of mitochondrial morphology protein 1 (MMM1, P41800); Mitochondrial distribution and morphology protein 10 (MDM10, P18409); Mitochondrial distribution and morphology protein 12 (MDM12, Q92328); Cardiolipin synthase (CMP-forming) (CRD1, Q07560); lipase Cldp1 (CENPK1137D_3078, N1P9W4); transacylase Taz1p (CENPK1137D_1833, N1NWI7)

Metabolites:
(2E)-Hexadecenoyl-CoA; 1-MLCL(0:0/16:0/16:0/16:0); 1-palmitoylglycerol 3-phosphate; 2-MLCL(16:0/16:0/16:0/0:0); CDP-DG(10:0/18:1(11Z)); CDP-DG(20:0/20:0); CL(10:0/18:1(11Z)/20:0/20:0); Coenzyme A; Cytidine monophosphate; Cytidine triphosphate; Glycerol 3-phosphate; Glycerone phosphate; Hydrogen Ion; NADP; NADPH; PA(10:0/18:1(11Z)); PG(16:0/16:0); PGP(16:0/16:0); Palmityl-CoA; Phosphate; Pyrophosphate; Water

Reactions and transport:
1. Hydrogen Ion + Glycerone phosphate + NADPH => NADP + Glycerol 3-phosphate
2. (2E)-Hexadecenoyl-CoA + Glycerol 3-phosphate => Coenzyme A + 1-palmitoylglycerol 3-phosphate; enzyme: Glycerol-3-phosphate O-acyltransferase (GPT2, SCT1)
3. Palmityl-CoA + 1-palmitoylglycerol 3-phosphate => Coenzyme A + PA(10:0/18:1(11Z)); enzyme: oleoyl-CoA: lysophosphatidate acyltransferase (LOA1, ALE1, TGL4, SLC1, TGL5)
4. Transport: PA(10:0/18:1(11Z)) [Mitochondrial Outer Membrane] => PA(10:0/18:1(11Z)) [Inner Membrane]; transporter: Ups1/Mdm35p heterodimer (UPS1, MDM35)
5. Transport: PA(10:0/18:1(11Z)) [Endoplasmic Reticulum] => PA(10:0/18:1(11Z)) [Mitochondrial Outer Membrane]; transporter: ERMES COMPLEX (MMM1, MDM12, MDM10, MDM34)
6. Cytidine triphosphate + Hydrogen Ion + PA(10:0/18:1(11Z)) => Pyrophosphate + CDP-DG(10:0/18:1(11Z)); enzyme: Phosphatidate cytidylyltransferase (CDS1, TAM41); EC 2.7.7.41
7. CDP-DG(10:0/18:1(11Z)) + Glycerol 3-phosphate => Cytidine monophosphate + PGP(16:0/16:0) + Hydrogen Ion; enzyme: CDP-diacylglycerol--glycerol-3-phosphate 3-phosphatidyltransferase (PGS1); EC 2.7.8.5
8. Water + PGP(16:0/16:0) => PG(16:0/16:0) + Phosphate; enzyme: Phosphatidylglycerophosphatase GEP4, mitochondrial (GEP4); EC 3.1.3.27
9. PG(16:0/16:0) + CDP-DG(20:0/20:0) => Cytidine monophosphate + Hydrogen Ion + CL(10:0/18:1(11Z)/20:0/20:0); enzyme: Cardiolipin synthase (CMP-forming) (CRD1); EC 2.7.8.41
10. CL(10:0/18:1(11Z)/20:0/20:0) => CL(10:0/18:1(11Z)/20:0/20:0) (the change is not specified)
11. CL(10:0/18:1(11Z)/20:0/20:0) => 1-MLCL(0:0/16:0/16:0/16:0); enzyme: lipase Cldp1 (CENPK1137D_3078)
12. 1-MLCL(0:0/16:0/16:0/16:0) => 2-MLCL(16:0/16:0/16:0/0:0)
13. 2-MLCL(16:0/16:0/16:0/0:0) => 2-MLCL(16:0/16:0/16:0/0:0) (the change is not specified)
14. 2-MLCL(16:0/16:0/16:0/0:0) => CL(10:0/18:1(11Z)/20:0/20:0); enzyme: transacylase Taz1p (CENPK1137D_1833)

References:
PMID 8196651, PMID 7961476, PMID 15210723, PMID 7476212, PMID 8789261, PMID 9169874, PMID 11544256, PMID 8196765, PMID 24374639, PMID 7608137, PMID 1332308, PMID 8972579, PMID 8203164

Pathway: Cardiolipin Biosynthesis CL(10:0/18:1(11Z)/20:0/20:0) (SMP0004920, PW005718)